Starch and sucrose metabolism in Mycobacterium ulcerans
Subsystem of 1809.26 (emmamglass/ProbioticsAndWomensHealth), a genome-scale metabolic model of Mycobacterium ulcerans. It holds 15 reactions and 28 genes.
The model file names no subsystems; reactions are grouped by the subsystem or pathway that their identifiers have in BiGG, VMH, KEGG or MetaCyc, so a group may be only a fragment of its pathway.
The model names genes by KEGG entries, such as mul:MUL_1080. These are probably homologs, not this organism's own genes.

1. D-Glucoside glucohydrolase, EC 3.2.1.21
   D-Glucoside + H2O <-> D-Glucose + ROH  (cytosol)
   Genes: mul:MUL_1080 or mmi:MMAR_0430 or psei:GCE65_08370 or mfol:DXT68_14260

2. Alpha,Alpha-Trehalase (Vacuolar), EC 3.2.1.28
   H2O + TRHL <-> 2 D-Glucose  (cytosol)
   Genes: mmi:MMAR_2257

3. Cellobiose Glucohydrolase, EC 3.2.1.21
   CELB + H2O <-> 2 beta-D-Glucose  (cytosol)
   Genes: mul:MUL_1080 or mmi:MMAR_0430 or psei:GCE65_08370 or mfol:DXT68_14260

4. maltose glucohydrolase, EC 3.2.1.20
   Maltose + H2O <-> 2 ALPHA-D-GLUCOSE  (cytosol)
   Genes: sna:Snas_3307 or mmi:MMAR_3822 or dco:SAMEA4475696_1400

5. R06088, EC 3.2.1.20, 3.2.1.26, 3.2.1.48
   H2O + Sucrose <-> FRUCTOSE + ALPHA-D-GLUCOSE  (cytosol)
   Genes: sna:Snas_3307 or mmi:MMAR_3822 or dco:SAMEA4475696_1400

6. Alpha,Alpha-Trehalose:Orthophosphate Beta-D-Glucosyltransferase, EC 2.4.1.64
   beta-D-Glucose 1-phosphate + ALPHA-D-GLUCOSE -> Phosphate + TRHL  (cytosol)
   Genes: pana:BBH88_16910 or mul:MUL_0906 or masy:DPH57_21725

7. R06228, EC 3.1.3.12
   Trehalose 6-phosphate + H2O <-> TRHL + Phosphate  (cytosol)
   Genes: chm:B842_11040 or miz:BAB75_03510 or gsb:GSUB_09290 or mul:MUL_0921

8. Maltose alpha-D-glucosylmutase, EC 5.4.99.16
   Maltose <-> TRHL  (cytosol)
   Genes: mul:MUL_4797

9. Hexokinase, EC 2.7.1.1, 2.7.1.4
   ATP + FRUCTOSE <-> ADP + H+ + 6-O-phosphonato-beta-D-fructofuranose  (cytosol)
   Genes: mul:MUL_4435 or micg:GJV80_01630

10. Udp-Glucuronate Decarboxylase, EC 4.1.1.35
   UDPglucuronate + H+ -> UDP-xylose + CO2  (cytosol)
   Genes: cbx:Cenrod_1399

11. ATP:alpha-maltose 1-phosphotransferase, EC 2.7.1.175
   ATP + Maltose <-> 4-O-alpha-D-glucopyranosyl-1-O-phosphonato-alpha-D-glucopyranose + ADP + H+  (cytosol)
   Genes: mul:MUL_4796

12. 1,4-alpha-D-Glucan:orthophosphate alpha-D-glucosyltransferase, EC 2.4.1.1
   Amylose + Glucose-1-phosphate <-> Starch + Phosphate  (cytosol)
   Genes: mli:MULP_02293 or mli:MULP_04236 or mul:MUL_3094 or mmi:MMAR_2568 or mlu:Mlut_11750

13. Udpglucose:D-Glucose-6-Phosphate 1-Alpha-D-Glucosyltransferase, Nucleus, EC 2.4.1.15
   UDP-glucose + 6-O-phosphonato-alpha-D-glucopyranose <-> UDP + Trehalose 6-phosphate  (cytosol)
   Genes: mul:MUL_4052

14. UDP glucuronic epimerase, EC 5.1.3.6
   UDPglucuronate <-> UDPgalacturonate  (cytosol)
   Genes: deo:CAY53_10930

15. Adenosine Diphosphate Glucose Pyrophosphorylase, EC 2.7.7.27
   ATP + Glucose-1-phosphate -> ADPglucose + PPi  (cytosol)
   Genes: mmi:MMAR_4225